R Group Synthesis in Mus musculus
Subsystem of iMM1415 (opencobra/m_model_collection), a genome-scale metabolic model of Mus musculus. It holds 50 reactions.
The model file names no subsystems; reactions are grouped by the subsystem or pathway that their identifiers have in BiGG, VMH, KEGG or MetaCyc, so a group may be only a fragment of its pathway.

- Rtotal c + CoA ⇌ Rtotalcoa c in the cytosol. R group coenzyme a ligase, no gene assigned.
- Rtotalcoa c ⇌ Palmitoyl-CoA (n-C16:0CoA) in the cytosol. R group to palmitate conversion, no gene assigned.
- Palmitoyl-CoA (n-C16:0CoA) → R group 1 Coenzyme A homo sapiens in the cytosol. R group artificial flux, no gene assigned.
- R group 1 Coenzyme A homo sapiens → Rtotalcoa c in the cytosol. R total flux, no gene assigned.
- R group 1 Coenzyme A homo sapiens + R group 2 Coenzyme A homo sapiens → 2 Rtotal3coa c in the cytosol. R total flux 3 position, no gene assigned.
- R total 3 position + CoA ⇌ Rtotal3coa c in the cytosol. R group coenzyme a ligase, no gene assigned.
- Rtotal3coa c ⇌ Palmitoyl-CoA (n-C16:0CoA) in the cytosol. R group to palmitate conversion, no gene assigned.
- Rtotal2coa c ⇌ Palmitoyl-CoA (n-C16:0CoA) in the cytosol. R group to palmitate conversion, no gene assigned.
- R total 2 position + CoA ⇌ Rtotal2coa c in the cytosol. R group coenzyme a ligase, no gene assigned.
- FADH2 [mitochondria] + Hexadecenoyl-CoA (n-C16:1CoA) [cytosol] → R group 1 Coenzyme A homo sapiens [cytosol] + FAD [mitochondria]. R group artificial flux (C16:1), no gene assigned.
- Tetradecanoyl-CoA (n-C14:0CoA) → 0.875 R group 1 Coenzyme A homo sapiens in the cytosol. R group artificial flux, no gene assigned.
- Alpha-Linolenoyl-CoA [cytosol] + 2 FADH2 [mitochondria] + NADPH [mitochondria] + H+ [mitochondria] → 2 FAD [mitochondria] + NADP+ [mitochondria] + 1.125 R group 2 Coenzyme A homo sapiens [cytosol]. R group artificial flux (C18:3, n-3), no gene assigned.
- R group 2 Coenzyme A homo sapiens → Rtotalcoa c in the cytosol. R total flux, no gene assigned.
- R group 4 Coenzyme A homo sapiens + R group 2 Coenzyme A homo sapiens → 2 Rtotal2coa c in the cytosol. R total flux 2 position, no gene assigned.
- 2 FADH2 [mitochondria] + NADPH [mitochondria] + H+ [mitochondria] + Gamma-linolenoyl-CoA [cytosol] → 2 FAD [mitochondria] + NADP+ [mitochondria] + 1.125 R group 2 Coenzyme A homo sapiens [cytosol]. R group artificial flux, no gene assigned.
- 2 FADH2 [mitochondria] + 2 NADPH [mitochondria] + 2 H+ [mitochondria] + Stearidonyl coenzyme A [cytosol] → 2 FAD [mitochondria] + 2 NADP+ [mitochondria] + 1.125 R group 2 Coenzyme A homo sapiens [cytosol]. R group artificial flux, no gene assigned.
- Dihomo-gamma-linolenyl coenzyme A [cytosol] + 2 FADH2 [mitochondria] + NADPH [mitochondria] + H+ [mitochondria] → 2 FAD [mitochondria] + NADP+ [mitochondria] + 1.25 R group 2 Coenzyme A homo sapiens [cytosol]. R group artificial flux, no gene assigned.
- 2 FADH2 [mitochondria] + 2 NADPH [mitochondria] + 2 H+ [mitochondria] + C20:4-CoA [cytosol] → 2 FAD [mitochondria] + 2 NADP+ [mitochondria] + 1.25 R group 2 Coenzyme A homo sapiens [cytosol]. R group artificial flux, no gene assigned.
- Arachidyl coenzyme A → 1.25 R group 2 Coenzyme A homo sapiens in the cytosol. R group artificial flux, no gene assigned.
- 3 FADH2 [mitochondria] + 2 NADPH [mitochondria] + 2 H+ [mitochondria] + Timnodonyl coenzyme A [cytosol] → 3 FAD [mitochondria] + 2 NADP+ [mitochondria] + 1.25 R group 2 Coenzyme A homo sapiens [cytosol]. R group artificial flux, no gene assigned.
- 2 FADH2 [mitochondria] + Adrenyl coenzyme A [cytosol] + 2 NADPH [mitochondria] + 2 H+ [mitochondria] → 2 FAD [mitochondria] + 2 NADP+ [mitochondria] + 1.375 R group 2 Coenzyme A homo sapiens [cytosol]. R group artificial flux, no gene assigned.
- FADH2 [mitochondria] + NADPH [mitochondria] + Linoleic coenzyme A [cytosol] + H+ [mitochondria] → FAD [mitochondria] + NADP+ [mitochondria] + 1.125 R group 2 Coenzyme A homo sapiens [cytosol]. R group artificial flux, no gene assigned.
- Clupanodonyl CoA [cytosol] + 2 NADPH [mitochondria] + 3 FADH2 [mitochondria] + 2 H+ [mitochondria] → 3 FAD [mitochondria] + 2 NADP+ [mitochondria] + 1.375 R group 2 Coenzyme A homo sapiens [cytosol]. R group artificial flux, no gene assigned.
- Docosa-4,7,10,13,16-pentaenoyl coenzyme A [cytosol] + 3 FADH2 [mitochondria] + 2 NADPH [mitochondria] + 2 H+ [mitochondria] → 3 FAD [mitochondria] + 2 NADP+ [mitochondria] + 1.375 R group 2 Coenzyme A homo sapiens [cytosol]. R group artificial flux, no gene assigned.
- 3 FADH2 [mitochondria] + 3 NADPH [mitochondria] + 3 H+ [mitochondria] + Cervonyl coenzyme A [cytosol] → 3 FAD [mitochondria] + 3 NADP+ [mitochondria] + 1.375 R group 2 Coenzyme A homo sapiens [cytosol]. R group artificial flux, no gene assigned.
- Stearoyl-CoA (n-C18:0CoA) → 1.125 R group 3 Coenzyme A homo sapiens in the cytosol. R group artificial flux, no gene assigned.
- R group 3 Coenzyme A homo sapiens → Rtotalcoa c in the cytosol. R total flux, no gene assigned.
- Octadecenoyl-CoA (n-C18:1CoA) [cytosol] + FADH2 [mitochondria] → FAD [mitochondria] + 1.125 R group 3 Coenzyme A homo sapiens [cytosol]. R group artificial flux, no gene assigned.
- FADH2 [mitochondria] + Vaccenyl coenzyme A [cytosol] → FAD [mitochondria] + 1.125 R group 3 Coenzyme A homo sapiens [cytosol]. R group artificial flux, no gene assigned.
- 2 FADH2 [mitochondria] + Linoelaidyl coenzyme A [cytosol] → 2 FAD [mitochondria] + 1.125 R group 3 Coenzyme A homo sapiens [cytosol]. R group artificial flux, no gene assigned.
- FADH2 [mitochondria] + Hexadecenoyl-CoA (n-C16:1CoA) [cytosol] → R group 4 Coenzyme A homo sapiens [cytosol] + FAD [mitochondria]. R group artificial flux, no gene assigned.
- R group 4 Coenzyme A homo sapiens → Rtotalcoa c in the cytosol. R total flux, no gene assigned.
- Octadecenoyl-CoA (n-C18:1CoA) [cytosol] + FADH2 [mitochondria] → 1.125 R group 4 Coenzyme A homo sapiens [cytosol] + FAD [mitochondria]. R group artificial flux, no gene assigned.
- FADH2 [mitochondria] + Vaccenyl coenzyme A [cytosol] → 1.125 R group 4 Coenzyme A homo sapiens [cytosol] + FAD [mitochondria]. R group artificial flux, no gene assigned.
- 2 FADH2 [mitochondria] + Linoelaidyl coenzyme A [cytosol] → 1.125 R group 4 Coenzyme A homo sapiens [cytosol] + 2 FAD [mitochondria]. R group artificial flux, no gene assigned.
- Nervonyl coenzyme A [cytosol] + FADH2 [mitochondria] → 1.5 R group 4 Coenzyme A homo sapiens [cytosol] + FAD [mitochondria]. R group artificial flux, no gene assigned.
- Trans-Octadec-2-enoyl-CoA [cytosol] + FADH2 [mitochondria] → 1.125 R group 4 Coenzyme A homo sapiens [cytosol] + FAD [mitochondria]. R group artificial flux, no gene assigned.
- Lignocericyl coenzyme A → 1.5 R group 5 Coenzyme A homo sapiens in the cytosol. R group artificial flux, no gene assigned.
- R group 5 Coenzyme A homo sapiens → Rtotalcoa c in the cytosol. R total flux, no gene assigned.
- Hexacosanoyl CoA n C260CoA C47H82N7O17P3S → 1.625 R group 5 Coenzyme A homo sapiens in the cytosol. R group artificial flux, no gene assigned.
- 2 NADPH [mitochondria] + 2 FADH2 [mitochondria] + Eicosatetranoyl coenzyme A [cytosol] + 2 H+ [mitochondria] → 2 FAD [mitochondria] + 2 NADP+ [mitochondria] + 1.25 R group 5 Coenzyme A homo sapiens [cytosol]. R group artificial flux, no gene assigned.
- Tetracosapentaenoyl coenzyme A, n-6 [cytosol] + 3 FADH2 [mitochondria] + 2 NADPH [mitochondria] + 2 H+ [mitochondria] → 3 FAD [mitochondria] + 2 NADP+ [mitochondria] + 1.5 R group 5 Coenzyme A homo sapiens [cytosol]. R group artificial flux, no gene assigned.
- 3 FADH2 [mitochondria] + Tetracosapentaenoyl coenzyme A, n-3 [cytosol] + 2 NADPH [mitochondria] + 2 H+ [mitochondria] → 3 FAD [mitochondria] + 2 NADP+ [mitochondria] + 1.5 R group 5 Coenzyme A homo sapiens [cytosol]. R group artificial flux, no gene assigned.
- 2 FADH2 [mitochondria] + Tetracosatetraenoyl coenzyme A [cytosol] + 2 NADPH [mitochondria] + 2 H+ [mitochondria] → 2 FAD [mitochondria] + 2 NADP+ [mitochondria] + 1.5 R group 5 Coenzyme A homo sapiens [cytosol]. R group artificial flux, no gene assigned.
- 3 NADPH [mitochondria] + 3 FADH2 [mitochondria] + Tetracosahexaenoyl coenzyme A [cytosol] + 3 H+ [mitochondria] → 3 FAD [mitochondria] + 3 NADP+ [mitochondria] + 1.5 R group 5 Coenzyme A homo sapiens [cytosol]. R group artificial flux, no gene assigned.
- FADH2 [mitochondria] + Trans-Hexadec-2-enoyl-CoA [cytosol] → FAD [mitochondria] + R group 6 Coenzyme A homo sapiens [cytosol]. R group artificial flux, no gene assigned.
- R group 6 Coenzyme A homo sapiens → Rtotalcoa c in the cytosol. R total flux, no gene assigned.
- Rtotalcoa c ⇌ Palmitoyl-CoA (n-C16:0CoA) in the mitochondria. R group to palmitate conversion, no gene assigned.
- Rtotal2coa c ⇌ Palmitoyl-CoA (n-C16:0CoA) in the mitochondria. R group to palmitate conversion, no gene assigned.
- Rtotal3coa c ⇌ Palmitoyl-CoA (n-C16:0CoA) in the mitochondria. R group to palmitate conversion, no gene assigned.